Transport, Inner Membrane in Rhizobium rhizosphaerae MH17
Subsystem of EMBL GEMs Rhizobium rhizosphaerae MH17, a genome-scale metabolic model of Rhizobium rhizosphaerae MH17. It holds 146 reactions and 131 genes.
The model file names no subsystems; reactions are grouped by the subsystem or pathway that their identifiers have in BiGG, VMH, KEGG or MetaCyc, so a group may be only a fragment of its pathway.

- H+ [periplasm] + 2-Dehydro-D-gluconate [periplasm] → H+ [cytosol] + 2-Dehydro-D-gluconate [cytosol]. 2DHGLCNkt tpp, no gene assigned.
- Phosphate [cytosol] + D-Glycerate 2-phosphate [periplasm] → D-Glycerate 2-phosphate [cytosol] + Phosphate [periplasm]. D Glycerate 2 phosphate phosphate antiporter periplasm, no gene assigned.
- 3,4-Dihydroxy-trans-cinnamate [periplasm] ⇌ 3,4-Dihydroxy-trans-cinnamate [cytosol]. DHCINM transport via diffusion   periplasm, no gene assigned.
- Phosphate [cytosol] + 3-Phospho-D-glycerate [periplasm] → 3-Phospho-D-glycerate [cytosol] + Phosphate [periplasm]. 3 Phospho D glycerate phosphate antiporter periplasm, no gene assigned.
- H+ [periplasm] + 4-Hydroxybenzaldehyde [periplasm] → H+ [cytosol] + 4-Hydroxybenzaldehyde [cytosol]. 4-hydroxybenzoaldehyde transport in via proton symport  (periplasm), no gene assigned.
- H+ [periplasm] + 4-Hydroxyphenylacetate [periplasm] → H+ [cytosol] + 4-Hydroxyphenylacetate [cytosol]. 4 hydroxyphenylacetate transport in via proton symport periplasm, encoded by WP_075632854.1 or WP_075637344.1.
- H+ [periplasm] + 4-Hydroxy-L-threonine [periplasm] ⇌ 4-Hydroxy-L-threonine [cytosol] + H+ [cytosol]. 4-hydroxy-L-threonine transport, no gene assigned.
- Cis-Aconitate [periplasm] → Cis-Aconitate [cytosol]. Cisaconitate transport periplasm, no gene assigned.
- Acetate [periplasm] + H+ [periplasm] ⇌ Acetate [cytosol] + H+ [cytosol]. Acetate reversible transport via proton symport (periplasm), encoded by WP_075635611.1.
- 2-Oxoglutarate [periplasm] + H+ [periplasm] ⇌ 2-Oxoglutarate [cytosol] + H+ [cytosol]. 2-oxoglutarate reversible transport via symport (periplasm), encoded by WP_075635939.1 or WP_075636878.1.
- ATP [cytosol] + H2O [cytosol] + D-Alanyl-D-alanine [periplasm] → ADP [cytosol] + D-Alanyl-D-alanine [cytosol] + H+ [cytosol] + Phosphate [cytosol]. D-alanyl-D-alanine (DalaDala) transport via ABC system (periplasm), encoded by (WP_075635183.1 and WP_075635184.1 and WP_075635185.1 and WP_075635186.1 and WP_075635236.1) or (WP_075635364.1 and WP_075635365.1 and WP_075636925.1 and WP_075636926.1 and WP_078058326.1) or (WP_075635365.1 and WP_075636083.1 and WP_075636925.1 and WP_075636926.1 and WP_078058326.1).
- L-Arabinose [cytosol] + H+ [periplasm] → H+ [cytosol] + L-Arabinose [periplasm]. L-arabinose transport via proton antiport (periplasm), encoded by WP_075634605.1.
- Arsenite [cytosol] + Sodium [periplasm] → Sodium [cytosol] + Arsenite [periplasm]. Arsenite transporter via sodium antiport (periplasm), encoded by WP_075634095.1.
- ATP [cytosol] + H2O [cytosol] + L-Aspartate [periplasm] → ADP [cytosol] + L-Aspartate [cytosol] + H+ [cytosol] + Phosphate [cytosol]. L-aspartate transport via ABC system (periplasm) (EC 3.6.3.21), encoded by WP_075634847.1 and WP_075634849.1 and WP_075635030.1 and WP_078057984.1.
- L-Aspartate [periplasm] + 2 H+ [periplasm] → L-Aspartate [cytosol] + 2 H+ [cytosol]. Aspartate transport via proton symport (2 H) (periplasm), encoded by WP_075635611.1.
- L-Aspartate [periplasm] + 3 H+ [periplasm] → L-Aspartate [cytosol] + 3 H+ [cytosol]. L-asparate transport via proton symport (3 H) (periplasm), encoded by WP_078057822.1.
- ATP [cytosol] + H2O [cytosol] + Butanesulfonate [periplasm] → ADP [cytosol] + Butanesulfonate [cytosol] + H+ [cytosol] + Phosphate [cytosol]. Butanesulfonate transport via ABC system (periplasm), encoded by (WP_075635220.1 and WP_078058313.1 and WP_078058332.1) or (WP_075635306.1 and WP_075635307.1 and WP_075636892.1) or (WP_075635306.1 and WP_075635307.1 and WP_078058018.1).
- H+ [periplasm] + Benzyl alcohol [periplasm] → H+ [cytosol] + Benzyl alcohol [cytosol]. Benzyl alcohol transport in via proton symport (periplasm), no gene assigned.
- H+ [periplasm] + Benzoate [periplasm] → H+ [cytosol] + Benzoate [cytosol]. Benzoate transport in via proton symport (periplasm), encoded by WP_075632891.1 or WP_075635611.1.
- ATP [cytosol] + H2O [cytosol] + Cys-Gly [periplasm] → ADP [cytosol] + Cys-Gly [cytosol] + H+ [cytosol] + Phosphate [cytosol]. L-Cysteinylglycine (Cys-Gly) transport via ABC system (periplasm), encoded by WP_075635183.1 and WP_075635184.1 and WP_075635185.1 and WP_075635186.1 and WP_075635236.1.
- ATP [cytosol] + H2O [cytosol] + Choline [periplasm] → ADP [cytosol] + Choline [cytosol] + H+ [cytosol] + Phosphate [cytosol]. Choline transport via ABC system (periplasm), encoded by WP_075635906.1 and WP_075635907.1 and WP_075636011.1 and WP_075636012.1.
- Citrate [periplasm] + H+ [periplasm] → Citrate [cytosol] + H+ [cytosol]. CITt kt, encoded by WP_075636970.1.
- CO2 [periplasm] ⇌ CO2 [cytosol]. CO2 transporter via diffusion (periplasm), spontaneous (no gene).
- L-Carnitine [periplasm] + H+ [periplasm] ⇌ L-Carnitine [cytosol] + H+ [cytosol]. L-carnitine outward transport (H+ antiport), encoded by WP_075635939.1.
- ATP [cytosol] + H2O [cytosol] + Chromate [periplasm] → ADP [cytosol] + H+ [cytosol] + Phosphate [cytosol] + Chromate [cytosol]. Chromate transport via ABC system (periplasm), encoded by WP_075633599.1 and WP_075633600.1 and WP_075633601.1 and WP_075633602.1.
- H+ [periplasm] + D Arabinose [cytosol] → H+ [cytosol] + D Arabinose [periplasm]. D-arabinose transport via proton antiport (periplasm), encoded by WP_075633002.1 or WP_075634605.1.
- H+ [periplasm] + Deoxyribose [periplasm] ⇌ H+ [cytosol] + Deoxyribose [cytosol]. Deoxy D ribose transport via proton symport periplasm, no gene assigned.
- H+ [periplasm] + 1-deoxy-D-xylulose [periplasm] → 1-deoxy-D-xylulose [cytosol] + H+ [cytosol]. 1-deoxy-d-xyluose transport, no gene assigned.
- ATP [cytosol] + H2O [cytosol] + Ethanesulfonate [periplasm] → ADP [cytosol] + Ethanesulfonate [cytosol] + H+ [cytosol] + Phosphate [cytosol]. Ethanesulfonate transport via ABC system (periplasm), encoded by (WP_075635220.1 and WP_078058313.1 and WP_078058332.1) or (WP_075635306.1 and WP_075635307.1 and WP_078058018.1).
- Ethanol [periplasm] ⇌ Ethanol [cytosol]. Ethanol reversible transport via diffusion (periplasm), spontaneous (no gene).
- ATP [cytosol] + CoA [cytosol] + H+ [periplasm] + Isobutyrate [periplasm] → AMP [cytosol] + H+ [cytosol] + Diphosphate [cytosol] + Isobutyryl-CoA [cytosol]. Fatty-acid--CoA ligase (isobutanoate transport via vectoral Co-A coupling), encoded by WP_078058278.1.
- ATP [cytosol] + CoA [cytosol] + Butyrate (n-C4:0) [periplasm] + H+ [periplasm] → AMP [cytosol] + Butanoyl-CoA [cytosol] + H+ [cytosol] + Diphosphate [cytosol]. Fatty-acid--CoA ligase (butanoate transport via vectoral Co-A coupling), encoded by WP_078058278.1.
- ATP [cytosol] + Enterochelin [cytosol] + H2O [cytosol] → ADP [cytosol] + H+ [cytosol] + Phosphate [cytosol] + Enterochelin [periplasm]. Enterochelin transport2 via ABC system periplasm, encoded by WP_075633079.1.
- Enterochelin [cytosol] + H+ [periplasm] → H+ [cytosol] + Enterochelin [periplasm]. Enterochelin transport (secretion), encoded by WP_075633358.1 or WP_075634261.1.
- Ferulate [periplasm] ⇌ Ferulate [cytosol]. Ferulate transport via diffusion   periplasm, no gene assigned.
- Formamide [cytosol] ⇌ Formamide [periplasm]. Formamide transport, no gene assigned.
- Fumarate [periplasm] + 2 H+ [periplasm] → Fumarate [cytosol] + 2 H+ [cytosol]. Fumarate transport via proton symport (2 H) (periplasm), encoded by WP_075635611.1.
- Succinate [cytosol] + Fumarate [periplasm] ⇌ Fumarate [cytosol] + Succinate [periplasm]. Succinate:fumarate antiporter (periplasm), encoded by WP_078057822.1.
- 2 H+ [periplasm] + Succinate [periplasm] → 2 H+ [cytosol] + Succinate [cytosol]. Succinate transport via proton symport (2 H) (periplasm), encoded by WP_075635611.1.
- Succinate [cytosol] + L-tartrate [periplasm] ⇌ L-tartrate [cytosol] + Succinate [periplasm]. Tartrate/succinate antiporter (periplasm), no gene assigned.
- 3 H+ [periplasm] + Succinate [periplasm] → 3 H+ [cytosol] + Succinate [cytosol]. Succintate transport via proton symport (3 H) (periplasm), encoded by WP_078057822.1.
- Fumarate [periplasm] + 3 H+ [periplasm] → Fumarate [cytosol] + 3 H+ [cytosol]. Fumarate transport via proton symport (3 H) (periplasm), encoded by WP_078057822.1.
- ATP [cytosol] + H2O [cytosol] + Sn-Glycero-3-phosphocholine [periplasm] → ADP [cytosol] + Sn-Glycero-3-phosphocholine [cytosol] + H+ [cytosol] + Phosphate [cytosol]. Sn-glycerol-3-phosphocholine transport via ABC system (periplasm), encoded by (WP_075633367.1 and WP_075633368.1 and WP_075633369.1 and WP_075633459.1) or (WP_075633368.1 and WP_075633369.1 and WP_075633459.1 and WP_075637117.1).
- ATP [cytosol] + H2O [cytosol] + Sn-Glycero-3-phosphoethanolamine [periplasm] → ADP [cytosol] + Sn-Glycero-3-phosphoethanolamine [cytosol] + H+ [cytosol] + Phosphate [cytosol]. Sn-glycerol-3-phosphoethanolamine transport via ABC system (periplasm), encoded by (WP_075633367.1 and WP_075633368.1 and WP_075633369.1 and WP_075633459.1) or (WP_075633368.1 and WP_075633369.1 and WP_075633459.1 and WP_075637117.1).
- ATP [cytosol] + H2O [cytosol] + Glycerophosphoglycerol [periplasm] → ADP [cytosol] + Glycerophosphoglycerol [cytosol] + H+ [cytosol] + Phosphate [cytosol]. Sn-glycerol-3-phosphoglycerol transport via ABC system (periplasm), encoded by (WP_075633367.1 and WP_075633368.1 and WP_075633369.1 and WP_075633459.1) or (WP_075633368.1 and WP_075633369.1 and WP_075633459.1 and WP_075637117.1).
- ATP [cytosol] + H2O [cytosol] + D-Galactose [periplasm] → ADP [cytosol] + D-Galactose [cytosol] + H+ [cytosol] + Phosphate [cytosol]. D-galactose transport via ABC system (periplasm) (EC 3.6.3.17), encoded by (WP_075636040.1 and WP_075636041.1 and WP_075636042.1 and WP_078058213.1) or (WP_075636040.1 and WP_075636042.1 and WP_075637295.1 and WP_078058213.1).
- ATP [cytosol] + H2O [cytosol] + D-Glucose [periplasm] → ADP [cytosol] + D-Glucose [cytosol] + H+ [cytosol] + Phosphate [cytosol]. D-glucose transport via ABC system (periplasm) (EC 3.6.3.17), encoded by WP_075634727.1 and WP_075635499.1 and WP_075635500.1 and WP_075635501.1.
- D-Gluconate [periplasm] + H+ [periplasm] ⇌ D-Gluconate [cytosol] + H+ [cytosol]. D-gluconate transport via proton symport, reversible (periplasm), encoded by WP_075636738.1.
- ATP [cytosol] + H2O [cytosol] + L-Glutamate [periplasm] → ADP [cytosol] + L-Glutamate [cytosol] + H+ [cytosol] + Phosphate [cytosol]. L-glutamate transport via ABC system (periplasm) (EC 3.6.3.21), encoded by WP_075634847.1 and WP_075634849.1 and WP_075635030.1 and WP_078057984.1.
- ATP [cytosol] + H2O [cytosol] + Glycine betaine [periplasm] → ADP [cytosol] + Glycine betaine [cytosol] + H+ [cytosol] + Phosphate [cytosol]. Glycine betaine transport via ABC system (periplasm), encoded by (WP_075633250.1 and WP_075633251.1 and WP_075633252.1) or (WP_075635906.1 and WP_075635907.1 and WP_075636011.1 and WP_075636012.1).
- Glycine betaine [periplasm] + H+ [periplasm] → Glycine betaine [cytosol] + H+ [cytosol]. Glycine betaine transport via proton symport (periplasm), encoded by WP_075635939.1.
- ATP [cytosol] + H2O [cytosol] + Glycerol 2-phosphate [periplasm] → ADP [cytosol] + Glycerol 2-phosphate [cytosol] + H+ [cytosol] + Phosphate [cytosol]. Sn-Glycerol 2-phosphate transport via ABC system (periplasm), encoded by WP_075633368.1 and WP_075633369.1 and WP_075633459.1 and WP_075637117.1.
- ATP [cytosol] + H2O [cytosol] + Glycerol 3-phosphate [periplasm] → ADP [cytosol] + Glycerol 3-phosphate [cytosol] + H+ [cytosol] + Phosphate [cytosol]. Sn-Glycerol 3-phosphate transport via ABC system (periplasm) (EC 3.6.3.20), encoded by (WP_075633367.1 and WP_075633368.1 and WP_075633369.1 and WP_075633459.1) or (WP_075633368.1 and WP_075633369.1 and WP_075633459.1 and WP_075637117.1).
- Glycerol [cytosol] ⇌ Glycerol [periplasm]. Glycerol transport via channel (periplasm), spontaneous (no gene).
- H2O [periplasm] ⇌ H2O [cytosol]. H2O transport via diffusion (periplasm), spontaneous (no gene).
- 3-hydroxycinnamic acid [periplasm] + H+ [periplasm] ⇌ 3-hydroxycinnamic acid [cytosol] + H+ [cytosol]. 3-hydroxycinnamic acid transport via proton symport, reversible (periplasm), encoded by WP_075635250.1.
- H+ [periplasm] + Hexanoate (n-C6:0) [periplasm] ⇌ H+ [cytosol] + Hexanoate (n-C6:0) [cytosol]. Hexanoate transport via proton symport, reversible (periplasm), no gene assigned.
- ATP [cytosol] + H2O [cytosol] + L-Histidine [periplasm] → ADP [cytosol] + H+ [cytosol] + L-Histidine [cytosol] + Phosphate [cytosol]. L-histidine transport via ABC system (periplasm) (EC 3.6.3.21), encoded by (WP_075634693.1 and WP_078058076.1) or (WP_075634847.1 and WP_075634849.1 and WP_075635030.1 and WP_078057984.1).
- ATP [cytosol] + H2O [cytosol] + Potassium [periplasm] → ADP [cytosol] + Potassium [cytosol] + Phosphate [cytosol] + H+ [periplasm]. H+/K+ gastric/non-gastric P-ATPase and ABC ATPase (periplasm) (EC 3.6.3.12), encoded by WP_075634639.1 and WP_075634640.1 and WP_075634641.1.
- 3-(3-hydroxy-phenyl)propionate [periplasm] + H+ [periplasm] ⇌ 3-(3-hydroxy-phenyl)propionate [cytosol] + H+ [cytosol]. 3-(3-hydroxyphenyl)propionate transport via proton symport, reversible (periplasm), encoded by WP_075635250.1.
- H+ [periplasm] + Isocitrate [periplasm] ⇌ H+ [cytosol] + Isocitrate [cytosol]. ICITt kt, encoded by WP_075636970.1.
- ATP [cytosol] + H2O [cytosol] + L-Isoleucine [periplasm] → ADP [cytosol] + H+ [cytosol] + L-Isoleucine [cytosol] + Phosphate [cytosol]. L-isoleucine transport via ABC system (periplasm), encoded by (WP_075634847.1 and WP_075634849.1 and WP_075635030.1 and WP_078057984.1) or (WP_075634069.1 and WP_075636798.1 and WP_075637329.1 and WP_075637330.1 and WP_075637331.1) or (WP_075636798.1 and WP_075637328.1 and WP_075637329.1 and WP_075637330.1 and WP_075637331.1).
- H+ [cytosol] + Indole [cytosol] → H+ [periplasm] + Indole [periplasm]. Indole transport via proton symport, irreversible (periplasm), encoded by WP_075633333.1 or WP_078057788.1 or (WP_075632969.1 and WP_078057788.1).
- ATP [cytosol] + H2O [cytosol] + Isethionic acid [periplasm] → ADP [cytosol] + H+ [cytosol] + Isethionic acid [cytosol] + Phosphate [cytosol]. Isethionate transport via ABC system (periplasm), encoded by (WP_075635220.1 and WP_078058313.1 and WP_078058332.1) or (WP_075635306.1 and WP_075635307.1 and WP_075636892.1) or (WP_075635306.1 and WP_075635307.1 and WP_078058018.1).
- ATP [cytosol] + H2O [cytosol] + KDO(2)-lipid IV(A) [cytosol] → ADP [cytosol] + H+ [cytosol] + Phosphate [cytosol] + KDO(2)-lipid IV(A) [periplasm]. KDO(2)-lipid IV A transport via ABC system (periplasm), encoded by WP_078058357.1.
- Lactose [cytosol] + H+ [periplasm] → H+ [cytosol] + Lactose [periplasm]. Lactose transport via proton aniport (periplasm), encoded by WP_075633128.1 or WP_075634605.1.
- ATP [cytosol] + H2O [cytosol] + L-Leucine [periplasm] → ADP [cytosol] + H+ [cytosol] + L-Leucine [cytosol] + Phosphate [cytosol]. L-leucine transport via ABC system (periplasm), encoded by (WP_075634069.1 and WP_075637329.1 and WP_075637330.1 and WP_075637331.1) or (WP_075634847.1 and WP_075634849.1 and WP_075635030.1 and WP_078057984.1) or (WP_075634069.1 and WP_075636798.1 and WP_075637329.1 and WP_075637330.1 and WP_075637331.1) or (WP_075636798.1 and WP_075637328.1 and WP_075637329.1 and WP_075637330.1 and WP_075637331.1).
- 2 H+ [periplasm] + D-Malate [periplasm] → 2 H+ [cytosol] + D-Malate [cytosol]. D-Malate transport via proton symport (2 H) (periplasm), encoded by WP_075635611.1.
- 2 H+ [periplasm] + L-Malate [periplasm] → 2 H+ [cytosol] + L-Malate [cytosol]. Malate transport via proton symport (2 H) (periplasm), encoded by WP_075635611.1.
- 3 H+ [periplasm] + L-Malate [periplasm] → 3 H+ [cytosol] + L-Malate [cytosol]. Malate transport via proton symport (3 H) (periplasm), encoded by WP_078057822.1.
- Methanol [periplasm] ⇌ Methanol [cytosol]. Methanol reversible transport via diffusion (periplasm), spontaneous (no gene).
- ATP [cytosol] + H2O [cytosol] + L-Methionine [periplasm] → ADP [cytosol] + H+ [cytosol] + L-Methionine [cytosol] + Phosphate [cytosol]. L-methionine transport via ABC system (periplasm), encoded by (WP_075635294.1 and WP_078058016.1) or (WP_075635293.1 and WP_075635294.1 and WP_078058016.1) or (WP_075634847.1 and WP_075634849.1 and WP_075635030.1 and WP_078057984.1).
- ATP [cytosol] + H2O [cytosol] + Methanesulfonate [periplasm] → ADP [cytosol] + H+ [cytosol] + Methanesulfonate [cytosol] + Phosphate [cytosol]. Methanesulfonate transport via ABC system (periplasm), encoded by (WP_075635220.1 and WP_078058313.1 and WP_078058332.1) or (WP_075635306.1 and WP_075635307.1 and WP_078058018.1).
- M-Xylene [periplasm] ⇌ M-Xylene [cytosol]. XYLtpp, no gene assigned.
- ATP [cytosol] + H2O [cytosol] + Nitrate [periplasm] → ADP [cytosol] + H+ [cytosol] + Nitrate [cytosol] + Phosphate [cytosol]. Nitrate transport via ABC system (periplasm) (EC 3.6.3.26), encoded by WP_075634140.1 and WP_075634142.1.
- H+ [periplasm] + Nitrate [periplasm] → H+ [cytosol] + Nitrate [cytosol]. Nitrate transport in via proton symport (periplasm), encoded by WP_075636755.1.
- 2 H+ [periplasm] + Oxaloacetate [periplasm] → 2 H+ [cytosol] + Oxaloacetate [cytosol]. Oxaloacetate transport via proton symport 2 H  periplasm, encoded by WP_075635611.1.
- 2 H+ [periplasm] + Orotate [periplasm] → 2 H+ [cytosol] + Orotate [cytosol]. Orotate transport via proton symport (2 H) (periplasm), encoded by WP_075635611.1.
- Formate [cytosol] + Oxalate [periplasm] ⇌ Oxalate [cytosol] + Formate [periplasm]. Oxalate:Formate antiporter (periplasm), no gene assigned.
- ATP [cytosol] + H2O [cytosol] + 1,2-didodecanoyl-sn-glycerol 3-phosphate [cytosol] → ADP [cytosol] + H+ [cytosol] + Phosphate [cytosol] + 1,2-didodecanoyl-sn-glycerol 3-phosphate [periplasm]. Phosphatidate transport via ABC system (n-C12:0, periplasm), encoded by WP_078058357.1.
- ATP [cytosol] + H2O [cytosol] + 1,2-ditetradecanoyl-sn-glycerol 3-phosphate [cytosol] → ADP [cytosol] + H+ [cytosol] + Phosphate [cytosol] + 1,2-ditetradecanoyl-sn-glycerol 3-phosphate [periplasm]. Phosphatidate transport via ABC system (n-C14:0, periplasm), encoded by WP_078058357.1.
- ATP [cytosol] + H2O [cytosol] + 1,2-ditetradec-7-enoyl-sn-glycerol 3-phosphate [cytosol] → ADP [cytosol] + H+ [cytosol] + Phosphate [cytosol] + 1,2-ditetradec-7-enoyl-sn-glycerol 3-phosphate [periplasm]. Phosphatidate transport via ABC system (n-C14:1, periplasm), encoded by WP_078058357.1.
- ATP [cytosol] + H2O [cytosol] + 1,2-dihexadecanoyl-sn-glycerol 3-phosphate [cytosol] → ADP [cytosol] + H+ [cytosol] + Phosphate [cytosol] + 1,2-dihexadecanoyl-sn-glycerol 3-phosphate [periplasm]. Phosphatidate transport via ABC system (n-C16:0, periplasm), encoded by WP_078058357.1.
- ATP [cytosol] + H2O [cytosol] + 1,2-dihexadec-9-enoyl-sn-glycerol 3-phosphate [cytosol] → ADP [cytosol] + H+ [cytosol] + Phosphate [cytosol] + 1,2-dihexadec-9-enoyl-sn-glycerol 3-phosphate [periplasm]. Phosphatidate transport via ABC system (n-C16:1, periplasm), encoded by WP_078058357.1.
- ATP [cytosol] + H2O [cytosol] + 1,2-dioctadecanoyl-sn-glycerol 3-phosphate [cytosol] → ADP [cytosol] + H+ [cytosol] + Phosphate [cytosol] + 1,2-dioctadecanoyl-sn-glycerol 3-phosphate [periplasm]. Phosphatidate transport via ABC system (n-C18:0, periplasm), encoded by WP_078058357.1.
- ATP [cytosol] + H2O [cytosol] + 1,2-dioctadec-11-enoyl-sn-glycerol 3-phosphate [cytosol] → ADP [cytosol] + H+ [cytosol] + Phosphate [cytosol] + 1,2-dioctadec-11-enoyl-sn-glycerol 3-phosphate [periplasm]. Phosphatidate transport via ABC system (n-C18:1, periplasm), encoded by WP_078058357.1.
- Sodium [periplasm] + Phenylacetic acid [periplasm] ⇌ Sodium [cytosol] + Phenylacetic acid [cytosol]. Phenylacetic acid transport via sodium symport MSF, no gene assigned.
- ATP [cytosol] + H2O [cytosol] + Phosphatidylethanolamine (didodecanoyl, n-C12:0) [cytosol] → ADP [cytosol] + H+ [cytosol] + Phosphate [cytosol] + Phosphatidylethanolamine (didodecanoyl, n-C12:0) [periplasm]. Phosphatidylethanolamine transport via ABC system (n-C12:0, periplasm), encoded by WP_075634886.1 or WP_078058357.1.
- ATP [cytosol] + H2O [cytosol] + Phosphatidylethanolamine (ditetradecanoyl, n-C14:0) [cytosol] → ADP [cytosol] + H+ [cytosol] + Phosphate [cytosol] + Phosphatidylethanolamine (ditetradecanoyl, n-C14:0) [periplasm]. Phosphatidylethanolamine transport via ABC system (n-C14:0, periplasm), encoded by WP_078058357.1.
- ATP [cytosol] + H2O [cytosol] + Phosphatidylethanolamine (ditetradec-7-enoyl, n-C14:1) [cytosol] → ADP [cytosol] + H+ [cytosol] + Phosphate [cytosol] + Phosphatidylethanolamine (ditetradec-7-enoyl, n-C14:1) [periplasm]. Phosphatidylethanolamine transport via ABC system (n-C14:1, periplasm), encoded by WP_078058357.1.
- ATP [cytosol] + H2O [cytosol] + Phosphatidylethanolamine (dihexadecanoyl, n-C16:0) [cytosol] → ADP [cytosol] + H+ [cytosol] + Phosphate [cytosol] + Phosphatidylethanolamine (dihexadecanoyl, n-C16:0) [periplasm]. Phosphatidylethanolamine transport via ABC system (n-C16:0, periplasm), encoded by WP_075634886.1 or WP_078058357.1.
- ATP [cytosol] + H2O [cytosol] + Phosphatidylethanolamine (dihexadec-9enoyl, n-C16:1) [cytosol] → ADP [cytosol] + H+ [cytosol] + Phosphate [cytosol] + Phosphatidylethanolamine (dihexadec-9enoyl, n-C16:1) [periplasm]. Phosphatidylethanolamine transport via ABC system (n-C16:1, periplasm), encoded by WP_075634886.1 or WP_078058357.1.
- ATP [cytosol] + H2O [cytosol] + Phosphatidylethanolamine (dioctadecanoyl, n-C18:0) [cytosol] → ADP [cytosol] + H+ [cytosol] + Phosphate [cytosol] + Phosphatidylethanolamine (dioctadecanoyl, n-C18:0) [periplasm]. Phosphatidylethanolamine transport via ABC system (n-C18:0, periplasm), encoded by WP_075634886.1 or WP_078058357.1.
- ATP [cytosol] + H2O [cytosol] + Phosphatidylethanolamine (dioctadec-11-enoyl, n-C18:1) [cytosol] → ADP [cytosol] + H+ [cytosol] + Phosphate [cytosol] + Phosphatidylethanolamine (dioctadec-11-enoyl, n-C18:1) [periplasm]. Phosphatidylethanolamine transport via ABC system (n-C18:1, periplasm), encoded by WP_075634886.1 or WP_078058357.1.
- ATP [cytosol] + H2O [cytosol] + Phosphatidylglycerol (didodecanoyl, n-C12:0) [cytosol] → ADP [cytosol] + H+ [cytosol] + Phosphate [cytosol] + Phosphatidylglycerol (didodecanoyl, n-C12:0) [periplasm]. Phosphatidylglycerol transport via ABC system (n-C12:0, periplasm), encoded by WP_078058357.1.
- ATP [cytosol] + H2O [cytosol] + Phosphatidylglycerol (ditetradecanoyl, n-C14:0) [cytosol] → ADP [cytosol] + H+ [cytosol] + Phosphate [cytosol] + Phosphatidylglycerol (ditetradecanoyl, n-C14:0) [periplasm]. Phosphatidylglycerol transport via ABC system (n-C14:0, periplasm), encoded by WP_078058357.1.
- ATP [cytosol] + H2O [cytosol] + Phosphatidylglycerol (ditetradec-7-enoyl, n-C14:1) [cytosol] → ADP [cytosol] + H+ [cytosol] + Phosphate [cytosol] + Phosphatidylglycerol (ditetradec-7-enoyl, n-C14:1) [periplasm]. Phosphatidylglycerol transport via ABC system (n-C14:1, periplasm), encoded by WP_078058357.1.
- ATP [cytosol] + H2O [cytosol] + Phosphatidylglycerol (dihexadecanoyl, n-C16:0) [cytosol] → ADP [cytosol] + H+ [cytosol] + Phosphate [cytosol] + Phosphatidylglycerol (dihexadecanoyl, n-C16:0) [periplasm]. Phosphatidylglycerol transport via ABC system (n-C16:0, periplasm), encoded by WP_078058357.1.
- ATP [cytosol] + H2O [cytosol] + Phosphatidylglycerol (dihexadec-9-enoyl, n-C16:1) [cytosol] → ADP [cytosol] + H+ [cytosol] + Phosphate [cytosol] + Phosphatidylglycerol (dihexadec-9-enoyl, n-C16:1) [periplasm]. Phosphatidylglycerol transport via ABC system (n-C16:1, periplasm), encoded by WP_078058357.1.
- ATP [cytosol] + H2O [cytosol] + Phosphatidylglycerol (dioctadecanoyl, n-C18:0) [cytosol] → ADP [cytosol] + H+ [cytosol] + Phosphate [cytosol] + Phosphatidylglycerol (dioctadecanoyl, n-C18:0) [periplasm]. Phosphatidylglycerol transport via ABC system (n-C18:0, periplasm), encoded by WP_078058357.1.
- ATP [cytosol] + H2O [cytosol] + Phosphatidylglycerol (dioctadec-11-enoyl, n-C18:1) [cytosol] → ADP [cytosol] + H+ [cytosol] + Phosphate [cytosol] + Phosphatidylglycerol (dioctadec-11-enoyl, n-C18:1) [periplasm]. Phosphatidylglycerol transport via ABC system (n-C18:1, periplasm), encoded by WP_078058357.1.
- ATP [cytosol] + H2O [cytosol] + Phosphatidylglycerophosphate (didodecanoyl, n-C12:0) [cytosol] → ADP [cytosol] + H+ [cytosol] + Phosphate [cytosol] + Phosphatidylglycerophosphate (didodecanoyl, n-C12:0) [periplasm]. Phosphatidylglycerophosphate transport via ABC system (n-C12:0, periplasm), encoded by WP_075634886.1 or WP_078058357.1.
- ATP [cytosol] + H2O [cytosol] + Phosphatidylglycerophosphate (ditetradecanoyl, n-C14:0) [cytosol] → ADP [cytosol] + H+ [cytosol] + Phosphate [cytosol] + Phosphatidylglycerophosphate (ditetradecanoyl, n-C14:0) [periplasm]. Phosphatidylglycerophosphate transport via ABC system (n-C14:0, periplasm), encoded by WP_078058357.1.
- ATP [cytosol] + H2O [cytosol] + Phosphatidylglycerophosphate (ditetradec-7-enoyl, n-C14:1) [cytosol] → ADP [cytosol] + H+ [cytosol] + Phosphate [cytosol] + Phosphatidylglycerophosphate (ditetradec-7-enoyl, n-C14:1) [periplasm]. Phosphatidylglycerophosphate transport via ABC system (n-C14:1, periplasm), encoded by WP_078058357.1.
- ATP [cytosol] + H2O [cytosol] + Phosphatidylglycerophosphate (dihexadecanoyl, n-C16:0) [cytosol] → ADP [cytosol] + H+ [cytosol] + Phosphate [cytosol] + Phosphatidylglycerophosphate (dihexadecanoyl, n-C16:0) [periplasm]. Phosphatidylglycerophosphate transport via ABC system (n-C16:0, periplasm), encoded by WP_075634886.1 or WP_078058357.1.
- ATP [cytosol] + H2O [cytosol] + Phosphatidylglycerophosphate (dihexadec-9-enoyl, n-C16:1) [cytosol] → ADP [cytosol] + H+ [cytosol] + Phosphate [cytosol] + Phosphatidylglycerophosphate (dihexadec-9-enoyl, n-C16:1) [periplasm]. Phosphatidylglycerophosphate transport via ABC system (n-C16:1, periplasm), encoded by WP_075634886.1 or WP_078058357.1.
- ATP [cytosol] + H2O [cytosol] + Phosphatidylglycerophosphate (dioctadecanoyl, n-C18:0) [cytosol] → ADP [cytosol] + H+ [cytosol] + Phosphate [cytosol] + Phosphatidylglycerophosphate (dioctadecanoyl, n-C18:0) [periplasm]. Phosphatidylglycerophosphate transport via ABC system (n-C18:0, periplasm), encoded by WP_075634886.1 or WP_078058357.1.
- ATP [cytosol] + H2O [cytosol] + Phosphatidylglycerophosphate (dioctadec-11-enoyl, n-C18:1) [cytosol] → ADP [cytosol] + H+ [cytosol] + Phosphate [cytosol] + Phosphatidylglycerophosphate (dioctadec-11-enoyl, n-C18:1) [periplasm]. Phosphatidylglycerophosphate transport via ABC system (n-C18:1, periplasm), encoded by WP_075634886.1 or WP_078058357.1.
- H2O [cytosol] + Diphosphate [cytosol] → 2 Phosphate [cytosol] + H+ [periplasm]. Inorganic diphosphatase (one proton translocation) (periplasm) (EC 3.6.1.1), encoded by WP_075633798.1.
- Sodium [periplasm] + Propionate (n-C3:0) [periplasm] → Sodium [cytosol] + Propionate (n-C3:0) [cytosol]. Na+/Propionate symporter (periplasm), no gene assigned.
- H+ [periplasm] + Phenylpropanoate [periplasm] ⇌ H+ [cytosol] + Phenylpropanoate [cytosol]. 3-phenylpropionate transport via proton symport, reversible (periplasm), encoded by WP_075636067.1.
- ATP [cytosol] + H2O [cytosol] + L-Proline [periplasm] → ADP [cytosol] + H+ [cytosol] + Phosphate [cytosol] + L-Proline [cytosol]. L-proline transport via ABC system (periplasm), encoded by (WP_075633250.1 and WP_075633251.1 and WP_075633252.1) or (WP_075634847.1 and WP_075634849.1 and WP_075635030.1 and WP_078057984.1).
- H+ [periplasm] + L-Proline [periplasm] ⇌ H+ [cytosol] + L-Proline [cytosol]. L-proline reversible transport via proton symport (periplasm), encoded by WP_075635939.1.
- ATP [cytosol] + H2O [cytosol] + L-Prolinylglycine [periplasm] → ADP [cytosol] + H+ [cytosol] + Phosphate [cytosol] + L-Prolinylglycine [cytosol]. L-Prolinylglycine (Pro-Gly) transport via ABC system (periplasm), encoded by WP_075635183.1 and WP_075635184.1 and WP_075635185.1 and WP_075635186.1 and WP_075635236.1.
- ATP [cytosol] + H2O [cytosol] + Putrescine [periplasm] → ADP [cytosol] + H+ [cytosol] + Phosphate [cytosol] + Putrescine [cytosol]. Putrescine transport via ABC system (periplasm) (EC 3.6.3.31), encoded by WP_075636839.1 or (WP_075634536.1 and WP_075634537.1 and WP_075634538.1 and WP_075634552.1) or (WP_075634576.1 and WP_075634706.1 and WP_075635168.1 and WP_075635169.1) or (WP_075634576.1 and WP_075635167.1 and WP_075635168.1 and WP_075635169.1) or (WP_075635167.1 and WP_075635168.1 and WP_075635169.1 and WP_075635170.1).
- P-methyltoluene [periplasm] ⇌ P-methyltoluene [cytosol]. P XYLtpp, no gene assigned.
- ATP [cytosol] + H2O [cytosol] + D-Ribose [periplasm] → ADP [cytosol] + H+ [cytosol] + Phosphate [cytosol] + D-Ribose [cytosol]. D-ribose transport via ABC system (periplasm) (EC 3.6.3.17), encoded by WP_075633439.1 or (WP_075636040.1 and WP_075636041.1 and WP_078058213.1) or (WP_075636040.1 and WP_075636041.1 and WP_075636042.1 and WP_078058213.1) or (WP_075636040.1 and WP_075636042.1 and WP_075637295.1 and WP_078058213.1).
- ATP [cytosol] + H2O [cytosol] + Salmochelin-S4 [cytosol] → ADP [cytosol] + H+ [cytosol] + Phosphate [cytosol] + Salmochelin-S4 [periplasm]. Salmochelin S4 transport via ABC system periplasm, encoded by WP_075633079.1.
- ATP [cytosol] + H2O [cytosol] + Sulfite [periplasm] → ADP [cytosol] + H+ [cytosol] + Phosphate [cytosol] + Sulfite [cytosol]. Sulfite transport via ABC system (periplasm), encoded by WP_075633599.1 and WP_075633600.1 and WP_075633601.1 and WP_075633602.1.
- ATP [cytosol] + H2O [cytosol] + Sulfoacetate [periplasm] → ADP [cytosol] + H+ [cytosol] + Phosphate [cytosol] + Sulfoacetate [cytosol]. Sulfoacetate transport via ABC system (periplasm), encoded by WP_075635220.1 and WP_078058313.1 and WP_078058332.1.
- ATP [cytosol] + H2O [cytosol] + Taurine [periplasm] → ADP [cytosol] + H+ [cytosol] + Phosphate [cytosol] + Taurine [cytosol]. Taurine transport via ABC system (periplasm) (EC 3.6.3.36), encoded by (WP_075635220.1 and WP_078058313.1 and WP_078058332.1) or (WP_075635306.1 and WP_075635307.1 and WP_075636892.1) or (WP_075635306.1 and WP_075635307.1 and WP_078058018.1).
- H+ [periplasm] + L-Tyrosine [periplasm] ⇌ H+ [cytosol] + L-Tyrosine [cytosol]. L-tyrosine reversible transport via proton symport (periplasm), encoded by WP_075636337.1.
- H+ [periplasm] + 4-Hydroxybenzoate [periplasm] ⇌ 4-Hydroxybenzoate [cytosol] + H+ [cytosol]. UHBZ1t LPAREN pp RPAREN, encoded by WP_075634487.1.
- H+ [periplasm] + Uridine [periplasm] ⇌ H+ [cytosol] + Uridine [cytosol]. Uridine transport in via proton symport (periplasm), no gene assigned.
- ATP [cytosol] + H2O [cytosol] + L-Valine [periplasm] → ADP [cytosol] + H+ [cytosol] + Phosphate [cytosol] + L-Valine [cytosol]. L-valine transport via ABC system (periplasm), encoded by (WP_075634847.1 and WP_075634849.1 and WP_075635030.1 and WP_078057984.1) or (WP_075634069.1 and WP_075636798.1 and WP_075637329.1 and WP_075637330.1 and WP_075637331.1) or (WP_075636798.1 and WP_075637328.1 and WP_075637329.1 and WP_075637330.1 and WP_075637331.1).
- ATP [cytosol] + H2O [cytosol] + D-Xylose [periplasm] → ADP [cytosol] + H+ [cytosol] + Phosphate [cytosol] + D-Xylose [cytosol]. D-xylose transport via ABC system (periplasm), encoded by WP_075635863.1 and WP_075635870.1 and WP_075635871.1.
- H+ [periplasm] + L-Xylulose [periplasm] → H+ [cytosol] + L-Xylulose [cytosol]. L-xylulose transport in via proton symport (periplasm), no gene assigned.
- ATP [cytosol] + H2O [cytosol] + L-Arginine [periplasm] → ADP [cytosol] + L-Arginine [cytosol] + H+ [cytosol] + Phosphate [cytosol]. L-arginine transport via ABC system (periplasm) (EC 3.6.3.21), encoded by (WP_075634693.1 and WP_078058076.1) or (WP_075634847.1 and WP_075634849.1 and WP_075635030.1 and WP_078057984.1).
- L-Arginine [cytosol] + H+ [periplasm] → H+ [cytosol] + L-Arginine [periplasm]. L-arginine transport out via proton antiport (cytoplasm to periplasm), encoded by WP_075634649.1.
- H+ [periplasm] + Arsenate [periplasm] ⇌ Arsenate [cytosol] + H+ [cytosol]. Arsenate reversible transport via symport (periplasm), no gene assigned.
- Arsenate [cytosol] + Sodium [periplasm] → Sodium [cytosol] + Arsenate [periplasm]. Arsenate transporter via sodium antiport (periplasm), encoded by WP_075634095.1.
- D-Carnitine [periplasm] + H+ [periplasm] ⇌ D-Carnitine [cytosol] + H+ [cytosol]. D-carnitine outward transport (H+ antiport), encoded by WP_075635939.1.
- D-Carnitine [cytosol] + L-Carnitine [periplasm] → L-Carnitine [cytosol] + D-Carnitine [periplasm]. L-carnitine/D-carnitine antiporter (periplasm), no gene assigned.
- ATP [cytosol] + L-Cysteine [cytosol] + H2O [cytosol] → ADP [cytosol] + H+ [cytosol] + Phosphate [cytosol] + L-Cysteine [periplasm]. L-cysteine export via ABC system (cytoplasm to periplasm) (EC 3.6.3.21), encoded by WP_075634212.1 and WP_078058377.1.
- ATP [cytosol] + H2O [cytosol] + L-Cysteine [periplasm] → ADP [cytosol] + L-Cysteine [cytosol] + H+ [cytosol] + Phosphate [cytosol]. L-cysteine uptake via ABC system (periplasm) (EC 3.6.3.21), encoded by WP_075634116.1 and WP_075634692.1 and WP_078058076.1.
- L-Cysteine [cytosol] → L-Cysteine [periplasm]. L-cysteine export via facilitated transport, encoded by WP_075632957.1 or WP_075634002.1.
- ATP [cytosol] + Reduced glutathione [cytosol] + H2O [cytosol] → ADP [cytosol] + H+ [cytosol] + Phosphate [cytosol] + Reduced glutathione [periplasm]. Glutathione export via ABC system (cytoplasm to periplasm), encoded by WP_075634212.1 and WP_078058377.1.
- ATP [cytosol] + H2O [cytosol] + Reduced glutathione [periplasm] → ADP [cytosol] + Reduced glutathione [cytosol] + H+ [cytosol] + Phosphate [cytosol]. Reduced glutathione via ABC system (periplasm), encoded by (WP_075632917.1 and WP_075633430.1 and WP_075633431.1 and WP_075637196.1) or (WP_075633430.1 and WP_075633431.1 and WP_075636934.1 and WP_075637196.1).
- ATP [cytosol] + H2O [cytosol] + L-Lysine [periplasm] → ADP [cytosol] + H+ [cytosol] + L-Lysine [cytosol] + Phosphate [cytosol]. L-lysine transport via ABC system (periplasm) (EC 3.6.3.21), encoded by (WP_075634693.1 and WP_078058076.1) or (WP_075633733.1 and WP_075634691.1 and WP_075636473.1 and WP_075636474.1) or (WP_075634733.1 and WP_075635902.1 and WP_075635903.1 and WP_075636010.1).
- L-Lysine [cytosol] + H+ [periplasm] → H+ [cytosol] + L-Lysine [periplasm]. L-lysine transport out via proton antiport (cytoplasm to periplasm), encoded by WP_075633018.1 or WP_075634649.1.
- H+ [periplasm] + Melibiose [periplasm] → H+ [cytosol] + Melibiose [cytosol]. Melibiose transport in via symport (periplasm), encoded by WP_078058217.1.
- Melibiose [cytosol] + H+ [periplasm] → H+ [cytosol] + Melibiose [periplasm]. Melibiose transport in via antiport (periplasm), encoded by WP_075634605.1.
- ATP [cytosol] + H2O [cytosol] + Spermidine [periplasm] → ADP [cytosol] + H+ [cytosol] + Phosphate [cytosol] + Spermidine [cytosol]. Spermidine transport via ABC system (periplasm) (EC 3.6.3.31), encoded by WP_075634536.1 and WP_075634537.1 and WP_075634538.1 and WP_075634552.1.
- Spermidine [cytosol] + H+ [periplasm] → H+ [cytosol] + Spermidine [periplasm]. Spermidine transport out via proton antiport (periplasm), encoded by WP_075634923.1 and WP_075637389.1.
- ATP [cytosol] + H2O [cytosol] + L-Threonine [periplasm] → ADP [cytosol] + H+ [cytosol] + Phosphate [cytosol] + L-Threonine [cytosol]. L-threonine transport via ABC system (periplasm), encoded by (WP_075634069.1 and WP_075636798.1 and WP_075637329.1 and WP_075637330.1 and WP_075637331.1) or (WP_075636798.1 and WP_075637328.1 and WP_075637329.1 and WP_075637330.1 and WP_075637331.1).
- L-Threonine [cytosol] + H+ [periplasm] → H+ [cytosol] + L-Threonine [periplasm]. L-threonine efflux transport via proton antiport (periplasm), encoded by WP_075634237.1.